One subsystem of SRR9222178.asm1 (Gibbons-Lab/2021_microbiome_course_data), a genome-scale metabolic model of an organism or community that the file does not name: 11 reactions and 8 genes.
The model file names no subsystems; reactions are grouped by the subsystem or pathway that their identifiers have in BiGG, VMH, KEGG or MetaCyc, so a group may be only a fragment of its pathway.

- AMP + Inorganic triphosphate <-> ADP + Diphosphate in the cytosol. Adenylate kinase (Inorganic triphosphate) (EC 2.7.4.3), encoded by k141_99_25.
- AMP + Inorganic triphosphate <-> ADP + Diphosphate in the cytosol. Adenylate kinase (Inorganic triphosphate), encoded by k141_99_25.
- 5-amino-1-(5-phospho-D-ribosyl)imidazole + ATP + Bicarbonate -> 5-amino-1-(5-phospho-D-ribosyl)imidazole-4-carboxylate + ADP + H+ + Phosphate in the cytosol. NCAIR synthetase and NCAIR mutase, encoded by k141_143_30 and k141_143_31.
- ATP + Ammonium + UTP -> ADP + CTP + 2 H+ + Phosphate in the cytosol. CTP synthase  NH3 (EC 6.3.4.2), encoded by k141_120_28.
- (S)-Dihydroorotate + NAD+ -> H+ + NADH + Orotate in the cytosol. Dihydoorotic acid dehydrogenase NAD, encoded by k141_62_19.
- ATP + Deoxyuridine -> ADP + DUMP + H+ in the cytosol. Deoxyuridine kinase (ATP:Deoxyuridine), no gene assigned.
- DUTP + Uridine -> DUDP + UMP + H+ in the cytosol. DUTP uridine 5'-phosphotransferase, no gene assigned.
- ATP + L-Glutamate + TRNA (Glu) -> AMP + L-Glutamyl-tRNA(Glu) + Diphosphate in the cytosol. Glutamyl-tRNA synthetase, encoded by k141_78_154.
- 5-Methylcytosine + H2O + H+ -> Ammonium + Thymine in the cytosol. 5-Methylcytosine aminohydrolase (EC 3.5.4.1), encoded by k141_216_33.
- Deoxyguanosine + Phosphate <-> 2-Deoxy-D-ribose 1-phosphate + Guanine in the cytosol. Purine-nucleoside phosphorylase (Deoxyguanosine), no gene assigned.
- Cytidine + ITP -> CMP + IDP + H+ in the cytosol. ITP cytidine 5'-phosphotransferase, encoded by k141_78_123.

Genes: k141_99_25, k141_143_30, k141_143_31, k141_120_28, k141_62_19, k141_78_154, k141_216_33, k141_78_123

Subsystem: Nucleotide Metabolism